Arginine and proline metabolism in Desulfosporosinus cupriresistens
Subsystem of 1633135.0 (lanl/friendlyNets), a genome-scale metabolic model of Desulfosporosinus cupriresistens. It holds 22 reactions and 28 genes.
The model file names no subsystems; reactions are grouped by the subsystem or pathway that their identifiers have in BiGG, VMH, KEGG or MetaCyc, so a group may be only a fragment of its pathway.

reaction | equation | compartment | EC | gene rule | PMID
N-Methylimidazolidine-2,4-dione amidohydrolase (ATP-hydrolysing) | N-Methylhydantoin + 2 H2O + ATP -> N-Carbamoylsarcosine + ADP + Phosphate + 2 H+ | cytosol | 3.5.2.14 | WP_068964213.1 or WP_068964212.1 | -
L-Arginine iminohydrolase | H2O + L-Arginine -> Citrulline + NH3 | cytosol | 3.5.3.6 | WP_068963542.1 | -
N-acetyl-L-citrulline amidohydrolase | N-Acetyl-L-citrulline + H2O <-> Acetate + Citrulline | cytosol | 3.5.1.16 | WP_068965847.1 or WP_083236955.1 or WP_068962522.1 | -
N2-Acetyl-L-ornithine amidohydrolase | H2O + N-Acetylornithine <-> Acetate + Ornithine | cytosol | 3.5.1.14, 3.5.1.16 | WP_068965847.1 or WP_083236955.1 or WP_068962522.1 | -
N2-Acetyl-L-ornithine:L-glutamate N-acetyltransferase | N-Acetylornithine + L-Glutamate <-> Ornithine + N-Acetyl-L-glutamate | cytosol | 2.3.1.35 | WP_068963075.1 | -
Carbamoyl-phosphate:L-ornithine carbamoyltransferase | Ornithine + Carbamoylphosphate -> Phosphate + H+ + Citrulline | cytosol | 2.1.3.3 | WP_068963880.1 or WP_009617494.1 | -
ATP:N-acetyl-L-glutamate 5-phosphotransferase | ATP + N-Acetyl-L-glutamate <-> n-acetylglutamyl-phosphate + ADP | cytosol | 2.7.2.8 | WP_068963074.1 | -
N-acetyl-L-glutamate-5-semialdehyde:NADP+ 5-oxidoreductase (phosphrylating) | NADPH + H+ + n-acetylglutamyl-phosphate -> NADP + Phosphate + 2-Acetamido-5-oxopentanoate | cytosol | 1.2.1.38 | WP_068963076.1 | -
N2-Acetyl-L-ornithine:2-oxoglutarate aminotransferase | 2-Oxoglutarate + N-Acetylornithine <-> 2-Acetamido-5-oxopentanoate + L-Glutamate | cytosol | 2.6.1.11 | WP_068963073.1 | -
ATP:L-glutamate 5-phosphotransferase | L-Glutamate + ATP -> L-Glutamyl 5-phosphate + ADP | cytosol | 2.7.2.11 | WP_083236926.1 | -
L-glutamate-5-semialdehyde:NADP+ 5-oxidoreductase (phosphorylating) | NADPH + H+ + L-Glutamyl 5-phosphate -> L-Glutamate5-semialdehyde + NADP + Phosphate | cytosol | 1.2.1.41 | WP_068965302.1 | -
L-glutamate 5-semialdehyde dehydratase (spontaneous) | L-Glutamate5-semialdehyde -> H2O + H+ + 1-Pyrroline-5-carboxylate | cytosol | - | - | -
L-Proline:NADP+ 5-oxidoreductase | NADP + L-Proline <-> 1-Pyrroline-5-carboxylate + NADPH + 2 H+ | cytosol | 1.5.1.2 | WP_068965301.1 | -
L-Proline:NAD+ 5-oxidoreductase | NAD + L-Proline <-> NADH + 2 H+ + 1-Pyrroline-5-carboxylate | cytosol | 1.5.1.2 | WP_068965301.1 | -
Acetyl-CoA:L-glutamate N-acetyltransferase | Acetyl-CoA + L-Glutamate -> N-Acetyl-L-glutamate + CoA + H+ | cytosol | 2.3.1.1 | WP_068963075.1 or WP_009624519.1 or WP_068966708.1 or WP_068965913.1 or WP_068962554.1 or WP_176716349.1 or WP_068964721.1 | -
4-Guanidinobutanamide amidohydrolase | 4-Guanidinobutanamide + H2O -> 4-Guanidinobutanoate + NH3 | cytosol | 3.5.1.4 | WP_083237016.1 | -
L-arginine carboxy-lyase (agmatine-forming) | L-Arginine + H+ -> Agmatine + CO2 | cytosol | 4.1.1.19 | WP_068964764.1 | -
Agmatine iminohydrolase | H2O + Agmatine -> NH3 + N-Carbamoylputrescine | cytosol | 3.5.3.12 | WP_068966393.1 | -
N-Carbamoylputrescine amidohydrolase | N-Carbamoylputrescine + H2O + 2 H+ -> Putrescine + CO2 + NH3 | cytosol | 3.5.1.53 | WP_068966391.1 | -
carboxyspermidine:NADP+ oxidoreductase | NADPH + H+ + Putrescine + L-Aspartate4-semialdehyde <-> H2O + NADP + (2S)-2-amino-5-[(3-aminopropyl)amino]pentanoate | cytosol | 1.5.1.-, 1.5.1.43 | WP_068966411.1 | -
carboxyspermidine carboxy-lyase (spermidine-forming) | (2S)-2-amino-5-[(3-aminopropyl)amino]pentanoate + H+ -> CO2 + Spermidine | cytosol | 4.1.1.-, 4.1.1.96 | WP_068966409.1 | -
L-Arginine amidinohydrolase | H2O + L-Arginine -> Ornithine + Urea | cytosol | 3.5.3.1 | WP_068963080.1 | -